Pathway: Carbon metabolism - Agromyces protaetiae
KEGG pathway agf01200
Organism: Agromyces protaetiae (Prokaryotes > Bacteria > Actinomycetota > Agromyces)
Projected from a reference pathway through KEGG orthologs, so not all of it need apply to this organism.
Only part of this genome's gene assignments is listed here.
Class: Pathway map

## Pentose phosphate pathway (Pentose phosphate cycle) (module M00004, complete in this genome)
1. beta-D-Glucose 6-phosphate => D-Glucono-1,5-lactone 6-phosphate. beta-D-Glucose 6-phosphate + NADP+ <=> D-Glucono-1,5-lactone 6-phosphate + NADPH + H+ (R02736, EC 1.1.1.363, 1.1.1.49). Catalysed by glucose-6-phosphate 1-dehydrogenase: ET445_12015. Alternatively: beta-D-Glucose 6-phosphate + NAD+ <=> D-Glucono-1,5-lactone 6-phosphate + NADH + H+ (R10907, EC 1.1.1.363). Catalysed by glucose-6-phosphate 1-dehydrogenase: ET445_12015.
2. D-Glucono-1,5-lactone 6-phosphate => 6-Phospho-D-gluconate. D-Glucono-1,5-lactone 6-phosphate + H2O <=> 6-Phospho-D-gluconate (R02035, EC 3.1.1.31). Catalysed by 6-phosphogluconolactonase: pgl (ET445_12005); 6-phosphogluconolactonase: ET445_08195.
3. 6-Phospho-D-gluconate => D-Ribulose 5-phosphate. 6-Phospho-D-gluconate + NADP+ <=> D-Ribulose 5-phosphate + CO2 + NADPH + H+ (R01528, EC 1.1.1.44). Catalysed by 6-phosphogluconate dehydrogenase: gndA (ET445_08740). Alternatively: 6-Phospho-D-gluconate + NAD+ <=> D-Ribulose 5-phosphate + CO2 + NADH + H+ (R10221, EC 1.1.1.343). Catalysed by 6-phosphogluconate dehydrogenase: gndA.
4. D-Ribulose 5-phosphate <=> D-Xylulose 5-phosphate (R01529, EC 5.1.3.1). Catalysed by ribulose-phosphate 3-epimerase: rpe (ET445_11845).
5. From the product of step 3: D-Ribulose 5-phosphate <=> D-Ribose 5-phosphate. D-Ribose 5-phosphate <=> D-Ribulose 5-phosphate (R01056, EC 5.3.1.6). Catalysed by ribose 5-phosphate isomerase B: ET445_11365.
6. D-Ribose 5-phosphate + D-Xylulose 5-phosphate <=> Sedoheptulose 7-phosphate + D-Glyceraldehyde 3-phosphate. Sedoheptulose 7-phosphate + D-Glyceraldehyde 3-phosphate <=> D-Ribose 5-phosphate + D-Xylulose 5-phosphate (R01641, EC 2.2.1.1). Catalysed by transketolase: ET445_12030.
7. Sedoheptulose 7-phosphate + D-Glyceraldehyde 3-phosphate <=> D-Erythrose 4-phosphate + D-Fructose 6-phosphate (R08575, EC 2.2.1.2). Catalysed by transaldolase: tal (ET445_12025).
8. D-Erythrose 4-phosphate + D-Xylulose 5-phosphate <=> D-Fructose 6-phosphate + D-Glyceraldehyde 3-phosphate. D-Fructose 6-phosphate + D-Glyceraldehyde 3-phosphate <=> D-Erythrose 4-phosphate + D-Xylulose 5-phosphate (R01067, EC 2.2.1.1). Catalysed by transketolase: ET445_12030.
9. D-Fructose 6-phosphate <=> alpha-D-Glucose 6-phosphate. alpha-D-Glucose 6-phosphate <=> D-Fructose 6-phosphate (R13199, EC 5.3.1.9). Catalysed by glucose-6-phosphate isomerase: ET445_05355, ET445_12020; glucose-6-phosphate isomerase, archaeal: ET445_10640.
10. alpha-D-Glucose 6-phosphate <=> beta-D-Glucose 6-phosphate (R02739, EC 5.3.1.9). Catalysed by glucose-6-phosphate isomerase: ET445_05355, ET445_12020; glucose-6-phosphate isomerase, archaeal: ET445_10640.

## Glycolysis (Embden-Meyerhof pathway), glucose => pyruvate (module M00001, complete in this genome)
1. alpha-D-Glucose => alpha-D-Glucose 6-phosphate. ATP + alpha-D-Glucose <=> ADP + alpha-D-Glucose 6-phosphate (R01786, EC 2.7.1.2). Catalysed by glucokinase: ET445_07720, ET445_07785, ET445_13480. Alternatively: Polyphosphate + alpha-D-Glucose <=> Polyphosphate + alpha-D-Glucose 6-phosphate (R02189, EC 2.7.1.63). Catalysed by polyphosphate glucokinase: ET445_12830.
2. alpha-D-Glucose 6-phosphate <=> D-Fructose 6-phosphate. Reaction R13199 (ET445_05355, ET445_12020, ET445_10640), as in step 9 of module M00004.
3. D-Fructose 6-phosphate => D-Fructose 1,6-bisphosphate. ATP + D-Fructose 6-phosphate <=> ADP + D-Fructose 1,6-bisphosphate (R00756, EC 2.7.1.11). Catalysed by ATP-dependent phosphofructokinase / diphosphate-dependent phosphofructokinase: ET445_14725.
4. D-Fructose 1,6-bisphosphate <=> Glycerone phosphate + D-Glyceraldehyde 3-phosphate (R01068, EC 4.1.2.13). Catalysed by fructose-bisphosphate aldolase, class II: ET445_07775, fbaA (ET445_09260).
5. Glycerone phosphate <=> D-Glyceraldehyde 3-phosphate. D-Glyceraldehyde 3-phosphate <=> Glycerone phosphate (R01015, EC 5.3.1.1). Catalysed by triosephosphate isomerase (TIM): ET445_11990.
6. D-Glyceraldehyde 3-phosphate <=> 3-Phospho-D-glyceroyl phosphate. D-Glyceraldehyde 3-phosphate + Orthophosphate + NAD+ <=> 3-Phospho-D-glyceroyl phosphate + NADH + H+ (R01061, EC 1.2.1.12). Catalysed by glyceraldehyde 3-phosphate dehydrogenase (phosphorylating): gap (ET445_06070), gap (ET445_11980).
7. 3-Phospho-D-glyceroyl phosphate <=> 3-Phospho-D-glycerate. ATP + 3-Phospho-D-glycerate <=> ADP + 3-Phospho-D-glyceroyl phosphate (R01512, EC 2.7.2.3). Catalysed by phosphoglycerate kinase: ET445_11985.
8. 3-Phospho-D-glycerate <=> 2-Phospho-D-glycerate. 2-Phospho-D-glycerate <=> 3-Phospho-D-glycerate (R01518, EC 5.4.2.11). Catalysed by 2,3-bisphosphoglycerate-dependent phosphoglycerate mutase: ET445_08005, ET445_09960.
9. 2-Phospho-D-glycerate <=> Phosphoenolpyruvate. 2-Phospho-D-glycerate <=> Phosphoenolpyruvate + H2O (R00658, EC 4.2.1.11). Catalysed by enolase 1/2/3: ET445_09075.
10. Phosphoenolpyruvate => Pyruvate. ATP + Pyruvate <=> ADP + Phosphoenolpyruvate (R00200, EC 2.7.1.40). Catalysed by pyruvate kinase: pyk (ET445_11910).

## Citrate cycle, second carbon oxidation, 2-oxoglutarate => oxaloacetate (module M00011, complete in this genome)
1. 2-Oxoglutarate + Enzyme N6-(lipoyl)lysine => [Dihydrolipoyllysine-residue succinyltransferase] S-succinyldihydrolipoyllysine. 2-Oxoglutarate + Thiamin diphosphate <=> 3-Carboxy-1-hydroxypropyl-ThPP + CO2 (R00621, EC 1.2.4.2). Catalysed by multifunctional 2-oxoglutarate metabolism enzyme: ET445_15525. Then: 3-Carboxy-1-hydroxypropyl-ThPP + Enzyme N6-(lipoyl)lysine <=> [Dihydrolipoyllysine-residue succinyltransferase] S-succinyldihydrolipoyllysine + Thiamin diphosphate (R03316, EC 1.2.4.2). Catalysed by multifunctional 2-oxoglutarate metabolism enzyme: ET445_15525. Alternatively: 2-Oxoglutarate + Enzyme N6-(lipoyl)lysine <=> [Dihydrolipoyllysine-residue succinyltransferase] S-succinyldihydrolipoyllysine + CO2 (R01700, EC 1.2.4.2). Catalysed by multifunctional 2-oxoglutarate metabolism enzyme: ET445_15525.
2. [Dihydrolipoyllysine-residue succinyltransferase] S-succinyldihydrolipoyllysine => Succinyl-CoA + Enzyme N6-(dihydrolipoyl)lysine. Succinyl-CoA + Enzyme N6-(dihydrolipoyl)lysine <=> CoA + [Dihydrolipoyllysine-residue succinyltransferase] S-succinyldihydrolipoyllysine (R02570, EC 2.3.1.61). Catalysed by multifunctional 2-oxoglutarate metabolism enzyme: ET445_15525.
3. Enzyme N6-(dihydrolipoyl)lysine => Enzyme N6-(lipoyl)lysine. Enzyme N6-(dihydrolipoyl)lysine + NAD+ <=> Enzyme N6-(lipoyl)lysine + NADH + H+ (R07618, EC 1.8.1.4). Catalysed by dihydrolipoyl dehydrogenase: lpdA (ET445_05260), lpdA (ET445_12770).
4. Succinyl-CoA <=> Succinate. ATP + Succinate + CoA <=> ADP + Orthophosphate + Succinyl-CoA (R00405, EC 6.2.1.5). Catalysed by succinyl-CoA synthetase alpha subunit: sucD (ET445_07575); succinyl-CoA synthetase beta subunit: ET445_07570.
5. Succinate <=> Fumarate. Quinone + Succinate <=> Hydroquinone + Fumarate (R02164, EC 1.3.5.1). Catalysed by succinate dehydrogenase flavoprotein subunit: ET445_00760, ET445_05345, ET445_16085; succinate dehydrogenase iron-sulfur subunit: ET445_05350, ET445_16090; succinate dehydrogenase cytochrome b subunit: ET445_05340, sdhC (ET445_16075); succinate dehydrogenase membrane anchor subunit: ET445_16080.
6. Fumarate <=> (S)-Malate. (S)-Malate <=> Fumarate + H2O (R01082, EC 4.2.1.2). Catalysed by fumarate hydratase, class II: ET445_09210.
7. (S)-Malate => Oxaloacetate. (S)-Malate + NAD+ <=> Oxaloacetate + NADH + H+ (R00342, EC 1.1.1.37). Catalysed by malate dehydrogenase: ET445_06485. Alternatively: (S)-Malate + Quinone <=> Oxaloacetate + Hydroquinone (R00361, EC 1.1.5.4). Catalysed by malate dehydrogenase (quinone): ET445_16675.

## Glycine cleavage system (module M00621, complete in this genome)
1. Glycine + Lipoylprotein <=> [Protein]-S8-aminomethyldihydrolipoyllysine + CO2 (R03425, EC 1.4.4.2). Catalysed by glycine cleavage system P protein (glycine dehydrogenase): gcvP (ET445_09615).
2. [Protein]-S8-aminomethyldihydrolipoyllysine + Tetrahydrofolate <=> Dihydrolipoylprotein + 5,10-Methylenetetrahydrofolate + Ammonia (R04125, EC 2.1.2.10). Catalysed by glycine cleavage system T protein (aminomethyltransferase): gcvT (ET445_09605).
3. Dihydrolipoylprotein => Lipoylprotein. Dihydrolipoylprotein + NAD+ <=> Lipoylprotein + NADH + H+ (R03815, EC 1.8.1.4). Catalysed by dihydrolipoyl dehydrogenase: lpdA.
4. From the substrate of step 2: Glycine + Tetrahydrofolate => Ammonia + 5,10-Methylenetetrahydrofolate. Glycine + Tetrahydrofolate + NAD+ <=> 5,10-Methylenetetrahydrofolate + Ammonia + CO2 + NADH + H+ (R01221, EC 1.4.1.27). Catalysed by glycine cleavage system P protein (glycine dehydrogenase): gcvP; dihydrolipoyl dehydrogenase: lpdA; glycine cleavage system T protein (aminomethyltransferase): gcvT; glycine cleavage system H protein: gcvH (ET445_09610).

## Serine biosynthesis, glycerate-3P => serine (module M00020, complete in this genome)
1. 3-Phospho-D-glycerate => 3-Phosphonooxypyruvate. 3-Phospho-D-glycerate + NAD+ <=> 3-Phosphonooxypyruvate + NADH + H+ (R01513, EC 1.1.1.95). Catalysed by D-3-phosphoglycerate dehydrogenase / 2-oxoglutarate reductase: ET445_10455, ET445_10665.
2. 3-Phosphonooxypyruvate => O-Phospho-L-serine. O-Phospho-L-serine + 2-Oxoglutarate <=> 3-Phosphonooxypyruvate + L-Glutamate (R04173, EC 2.6.1.52). Catalysed by phosphoserine aminotransferase: ET445_08170.
3. O-Phospho-L-serine => L-Serine. O-Phospho-L-serine + H2O <=> L-Serine + Orthophosphate (R00582, EC 3.1.3.3). Catalysed by phosphoserine phosphatase: serB (ET445_12305).

## Cysteine biosynthesis, serine => cysteine (module M00021, complete in this genome)
1. L-Serine => O-Acetyl-L-serine. L-Serine + Acetyl-CoA <=> O-Acetyl-L-serine + CoA (R00586, EC 2.3.1.30). Catalysed by serine O-acetyltransferase: cysE (ET445_15240).
2. O-Acetyl-L-serine + Hydrogen sulfide => L-Cysteine. O-Acetyl-L-serine + Hydrogen sulfide <=> L-Cysteine + Acetate (R00897, EC 2.5.1.47). Catalysed by cysteine synthase: cysK (ET445_15235).

## Reductive pentose phosphate cycle (Calvin cycle) (module M00165, partly present)
1. CO2 + D-Ribulose 1,5-bisphosphate => 3-Phospho-D-glycerate. Reaction R00024.
2. 3-Phospho-D-glycerate <=> 3-Phospho-D-glyceroyl phosphate. Reaction R01512 (ET445_11985), as in step 7 of module M00001.
3. 3-Phospho-D-glyceroyl phosphate <=> D-Glyceraldehyde 3-phosphate. Reaction R01061 (gap), as in step 6 of module M00001.
4. D-Glyceraldehyde 3-phosphate <=> Glycerone phosphate. Reaction R01015 (ET445_11990), as in step 5 of module M00001.
5. D-Glyceraldehyde 3-phosphate + Glycerone phosphate <=> D-Fructose 1,6-bisphosphate. Reaction R01068 (ET445_07775, fbaA), as in step 4 of module M00001.
6. D-Fructose 1,6-bisphosphate => D-Fructose 6-phosphate. D-Fructose 1,6-bisphosphate + H2O <=> D-Fructose 6-phosphate + Orthophosphate (R00762, EC 3.1.3.11). Catalysed by fructose-1,6-bisphosphatase II: ET445_09265, glpX (ET445_09270).
7. D-Fructose 6-phosphate + D-Glyceraldehyde 3-phosphate <=> D-Erythrose 4-phosphate + D-Xylulose 5-phosphate. Reaction R01067 (ET445_12030), as in step 8 of module M00004.
8. D-Erythrose 4-phosphate + Glycerone phosphate => Sedoheptulose 1,7-bisphosphate. Sedoheptulose 1,7-bisphosphate <=> Glycerone phosphate + D-Erythrose 4-phosphate (R01829, EC 4.1.2.13). Catalysed by fructose-bisphosphate aldolase, class II: ET445_07775, fbaA.
9. From the product of step 7: D-Erythrose 4-phosphate + D-Fructose 6-phosphate <=> Sedoheptulose 7-phosphate + D-Glyceraldehyde 3-phosphate. Reaction R08575 (tal), as in step 7 of module M00004.
10. From the product of step 8: Sedoheptulose 1,7-bisphosphate => Sedoheptulose 7-phosphate. Reaction R01845.
11. Sedoheptulose 7-phosphate + D-Glyceraldehyde 3-phosphate <=> D-Ribose 5-phosphate + D-Xylulose 5-phosphate. Reaction R01641 (ET445_12030), as in step 6 of module M00004.
12. D-Ribose 5-phosphate <=> D-Ribulose 5-phosphate. Reaction R01056 (ET445_11365), as in step 5 of module M00004.
13. From the product of step 11: D-Xylulose 5-phosphate <=> D-Ribulose 5-phosphate. Reaction R01529 (rpe), as in step 4 of module M00004.
14. D-Ribulose 5-phosphate => D-Ribulose 1,5-bisphosphate. Reaction R01523.

## Citrate cycle (TCA cycle, Krebs cycle) (module M00009, partly present)
1. Acetyl-CoA + Oxaloacetate <=> Citrate. Citrate + CoA <=> Acetyl-CoA + H2O + Oxaloacetate (R00351, EC 2.3.3.1, 2.3.3.5). Catalysed by citrate synthase: ET445_09690; 2-methylcitrate synthase: ET445_02885.
2. Citrate => Isocitrate. Reaction R01325 then R01900 or R01324.
3. Isocitrate => 2-Oxoglutarate. Isocitrate + NADP+ <=> Oxalosuccinate + NADPH + H+ (R01899, EC 1.1.1.42). Catalysed by isocitrate dehydrogenase: ET445_07690. Then: Oxalosuccinate <=> 2-Oxoglutarate + CO2 (R00268, EC 1.1.1.42). Catalysed by isocitrate dehydrogenase: ET445_07690. Alternatively: Isocitrate + NADP+ <=> 2-Oxoglutarate + CO2 + NADPH + H+ (R00267, EC 1.1.1.42). Catalysed by isocitrate dehydrogenase: ET445_07690.
4. 2-Oxoglutarate + Enzyme N6-(lipoyl)lysine => [Dihydrolipoyllysine-residue succinyltransferase] S-succinyldihydrolipoyllysine. Reaction R00621 (ET445_15525), as in step 1 of module M00011. Then: Reaction R03316 (ET445_15525), as in step 1 of module M00011. Alternatively: Reaction R01700 (ET445_15525), as in step 1 of module M00011.
5. [Dihydrolipoyllysine-residue succinyltransferase] S-succinyldihydrolipoyllysine => Succinyl-CoA + Enzyme N6-(dihydrolipoyl)lysine. Reaction R02570 (ET445_15525), as in step 2 of module M00011.
6. Enzyme N6-(dihydrolipoyl)lysine => Enzyme N6-(lipoyl)lysine. Reaction R07618 (lpdA), as in step 3 of module M00011.
7. Succinyl-CoA <=> Succinate. Reaction R00405 (sucD, ET445_07570), as in step 4 of module M00011.
8. Succinate <=> Fumarate. Reaction R02164 (ET445_00760, ET445_05345, ET445_16085, ET445_05350, ET445_16090, ET445_05340, sdhC, ET445_16080), as in step 5 of module M00011.
9. Fumarate <=> (S)-Malate. Reaction R01082 (ET445_09210), as in step 6 of module M00011.
10. (S)-Malate => Oxaloacetate. Reaction R00342 (ET445_06485), as in step 7 of module M00011. Alternatively: Reaction R00361 (ET445_16675), as in step 7 of module M00011.

## Glyoxylate cycle (module M00012, partly present)
1. Acetyl-CoA + Oxaloacetate <=> Citrate. Reaction R00351 (ET445_09690, ET445_02885), as in step 1 of module M00009.
2. Citrate => cis-Aconitate. Reaction R01325.
3. cis-Aconitate => Isocitrate. Reaction R01900.
4. Isocitrate => Glyoxylate. Isocitrate <=> Succinate + Glyoxylate (R00479, EC 4.1.3.1). Catalysed by isocitrate/methylisocitrate lyase: aceA (ET445_01150).
5. Acetyl-CoA + Glyoxylate <=> (S)-Malate. (S)-Malate + CoA <=> Acetyl-CoA + H2O + Glyoxylate (R00472, EC 2.3.3.9). Catalysed by malate synthase: aceB (ET445_01145).
6. (S)-Malate <=> Oxaloacetate. Reaction R00342 (ET445_06485), as in step 7 of module M00011.

## Semi-phosphorylative Entner-Doudoroff pathway, gluconate => glycerate-3P (module M00308, partly present)
1. D-Gluconic acid => 2-Dehydro-3-deoxy-D-gluconate. Reaction R01538.
2. 2-Dehydro-3-deoxy-D-gluconate => 2-Dehydro-3-deoxy-6-phospho-D-gluconate. ATP + 2-Dehydro-3-deoxy-D-gluconate <=> ADP + 2-Dehydro-3-deoxy-6-phospho-D-gluconate (R01541, EC 2.7.1.45). Catalysed by 2-dehydro-3-deoxygluconokinase: ET445_08205.
3. 2-Dehydro-3-deoxy-6-phospho-D-gluconate <=> D-Glyceraldehyde 3-phosphate + Pyruvate (R05605, EC 4.1.2.14). Catalysed by 2-dehydro-3-deoxyphosphogluconate aldolase / (4S)-4-hydroxy-2-oxoglutarate aldolase: ET445_08200, ET445_10670.
4. D-Glyceraldehyde 3-phosphate <=> 3-Phospho-D-glyceroyl phosphate. Reaction R01061 (gap), as in step 6 of module M00001.
5. 3-Phospho-D-glyceroyl phosphate <=> 3-Phospho-D-glycerate. Reaction R01512 (ET445_11985), as in step 7 of module M00001.

## Further reactions
* Acetyl-CoA => Malonyl-CoA. ATP + Acetyl-CoA + HCO3- <=> ADP + Orthophosphate + Malonyl-CoA (R00742, EC 6.4.1.2). Catalysed by acetyl-CoA/propionyl-CoA/long-chain acyl-CoA carboxylase, biotin carboxylase, biotin carboxyl carrier protein: ET445_15975.
* Propanoyl-CoA => (S)-Methylmalonyl-CoA. ATP + Propanoyl-CoA + HCO3- <=> ADP + Orthophosphate + (S)-Methylmalonyl-CoA (R01859, EC 6.4.1.3). Catalysed by acetyl-CoA/propionyl-CoA/long-chain acyl-CoA carboxylase, biotin carboxylase, biotin carboxyl carrier protein: ET445_15975; propionyl-CoA/long-chain acyl-CoA carboxylase carboxyl transferase subunit: ET445_15940.
* Crotonoyl-CoA <=> (S)-3-Hydroxybutanoyl-CoA. (S)-3-Hydroxybutanoyl-CoA <=> Crotonoyl-CoA + H2O (R03026, EC 4.2.1.150). Catalysed by short-chain-enoyl-CoA hydratase: ET445_05765.
* (S)-3-Hydroxybutanoyl-CoA <=> Acetoacetyl-CoA. (S)-3-Hydroxybutanoyl-CoA + NAD+ <=> Acetoacetyl-CoA + NADH + H+ (R01975, EC 1.1.1.35). Catalysed by 3-hydroxyacyl-CoA dehydrogenase: ET445_06035.
* Acetoacetyl-CoA <=> Acetyl-CoA. 2 Acetyl-CoA <=> CoA + Acetoacetyl-CoA (R00238, EC 2.3.1.9). Catalysed by acetyl-CoA C-acetyltransferase: ET445_14960.
* Phosphoenolpyruvate => Oxaloacetate. Orthophosphate + Oxaloacetate <=> H2O + Phosphoenolpyruvate + CO2 (R00345, EC 4.1.1.31). Catalysed by phosphoenolpyruvate carboxylase: ET445_01425.
* Pyruvate => Oxaloacetate. ATP + Pyruvate + HCO3- <=> ADP + Orthophosphate + Oxaloacetate (R00344, EC 6.4.1.1). Catalysed by pyruvate carboxylase: ET445_13500.
* Glycine => L-Serine. 5,10-Methylenetetrahydrofolate + Glycine + H2O <=> Tetrahydrofolate + L-Serine (R00945, EC 2.1.2.1). Catalysed by glycine hydroxymethyltransferase: ET445_07820.
* Acetate <=> Acetyl phosphate. ATP + Acetate <=> ADP + Acetyl phosphate (R00315, EC 2.7.2.1). Catalysed by acetate kinase: ET445_16815.
* Acetate => Acetyl-CoA. ATP + Acetate + CoA <=> AMP + Diphosphate + Acetyl-CoA (R00235, EC 6.2.1.1). Catalysed by acetyl-CoA synthetase: acs (ET445_04850), acs (ET445_16505).
* 10-Formyltetrahydrofolate => 5,10-Methenyltetrahydrofolate. 5,10-Methenyltetrahydrofolate + H2O <=> 10-Formyltetrahydrofolate + H+ (R01655, EC 3.5.4.9). Catalysed by methylenetetrahydrofolate dehydrogenase (NADP+) / methenyltetrahydrofolate cyclohydrolase: ET445_07825.
* 5,10-Methenyltetrahydrofolate => 5,10-Methylenetetrahydrofolate. 5,10-Methylenetetrahydrofolate + NADP+ <=> 5,10-Methenyltetrahydrofolate + NADPH (R01220, EC 1.5.1.5). Catalysed by methylenetetrahydrofolate dehydrogenase (NADP+) / methenyltetrahydrofolate cyclohydrolase: ET445_07825.
* Propanoyl-CoA => Propenoyl-CoA. Propanoyl-CoA + Oxygen <=> Propenoyl-CoA + Hydrogen peroxide (R12356, EC 1.3.3.6). Catalysed by acyl-CoA oxidase: ET445_06475.
* 3-Oxopropanoate => Acetyl-CoA. 3-Oxopropanoate + CoA + NAD+ <=> Acetyl-CoA + CO2 + NADH + H+ (R00705, EC 1.2.1.18, 1.2.1.27). Catalysed by malonate-semialdehyde dehydrogenase (acetylating) / methylmalonate-semialdehyde dehydrogenase: ET445_05005.
* 3-Oxopropanoate => Acetyl-CoA. 3-Oxopropanoate + CoA + NADP+ <=> Acetyl-CoA + CO2 + NADPH + H+ (R00706, EC 1.2.1.18). Catalysed by malonate-semialdehyde dehydrogenase (acetylating) / methylmalonate-semialdehyde dehydrogenase: ET445_05005.
* 2-Methylcitrate => (Z)-But-2-ene-1,2,3-tricarboxylate. 2-Methylcitrate <=> (Z)-But-2-ene-1,2,3-tricarboxylate + H2O (R04424, EC 4.2.1.79). Catalysed by 2-methylcitrate dehydratase: ET445_02900.
* Pyruvate => Acetyl-CoA. Pyruvate + CoA + NAD+ <=> Acetyl-CoA + CO2 + NADH + H+ (R00209, EC 1.2.1.104). Catalysed by pyruvate dehydrogenase E1 component: aceE (ET445_12885); dihydrolipoyl dehydrogenase: lpdA; pyruvate dehydrogenase E2 component (dihydrolipoyllysine-residue acetyltransferase): sucB (ET445_12775).
* Butanoyl-CoA => Crotonoyl-CoA. Butanoyl-CoA + FAD <=> FADH2 + Crotonoyl-CoA (R01175, EC 1.3.3.6). Catalysed by acyl-CoA oxidase: ET445_06475.
* (S)-3-Hydroxybutanoyl-CoA <=> Acetoacetyl-CoA. (S)-3-Hydroxybutanoyl-CoA + NADP+ <=> Acetoacetyl-CoA + NADPH + H+ (R01976, EC 1.1.1.157). Catalysed by 3-hydroxybutyryl-CoA dehydrogenase: ET445_05770, ET445_06035.
* 2-Oxoglutarate => Succinyl-CoA. 2-Oxoglutarate + CoA + NAD+ <=> Succinyl-CoA + CO2 + NADH + H+ (R08549, EC 1.2.1.105). Catalysed by dihydrolipoyl dehydrogenase: lpdA; multifunctional 2-oxoglutarate metabolism enzyme: ET445_15525.
* alpha-D-Glucose 6-phosphate <=> beta-D-Fructose 6-phosphate (R02740, EC 5.3.1.9). Catalysed by glucose-6-phosphate isomerase: ET445_05355, ET445_12020; glucose-6-phosphate isomerase, archaeal: ET445_10640.
* L-Serine => Ammonia + Pyruvate. L-Serine <=> Pyruvate + Ammonia (R00220, EC 4.3.1.19). Catalysed by threonine dehydratase: ET445_09170.
* D-Gluconic acid => 6-Phospho-D-gluconate. ATP + D-Gluconic acid <=> ADP + 6-Phospho-D-gluconate (R01737, EC 2.7.1.12). Catalysed by gluconokinase: ET445_08985.
* D-Glucono-1,5-lactone => D-Gluconic acid. D-Glucono-1,5-lactone + H2O <=> D-Gluconic acid (R01519, EC 3.1.1.17). Catalysed by gluconolactonase: ET445_08915.

## Other genes on the map
* prpB (ET445_02895): methylisocitrate lyase [K03417; EC 4.1.3.30]

## Modules complete in this genome
* Serine biosynthesis, glycerate-3P => serine (M00020)
* Cysteine biosynthesis, serine => cysteine (M00021)
* Citrate cycle, second carbon oxidation, 2-oxoglutarate => oxaloacetate (M00011)
* Glycolysis, core module involving three-carbon compounds (M00002)
* Pentose phosphate pathway (Pentose phosphate cycle) (M00004)
* Pentose phosphate pathway, oxidative phase, glucose-6P => ribulose-5P (M00006)
* Glycolysis (Embden-Meyerhof pathway), glucose => pyruvate (M00001)
* Pentose phosphate pathway, non-oxidative phase, fructose-6P => ribose-5P (M00007)
* Glycine cleavage system (M00621)
* CAM (Crassulacean acid metabolism), dark (M00168)
* Pyruvate oxidation, pyruvate => acetyl-CoA (M00307)
